Fructose and mannose metabolism in Acinetobacter junii NIPH 182
Subsystem of AGORA2 Acinetobacter junii NIPH 182, a genome-scale metabolic model of Acinetobacter junii NIPH 182, version 2.01. It holds 8 reactions and 11 genes.

reaction | equation | compartment | EC | gene rule | PMID
ATP:erythritol 4-phosphotransferase | ATP + Erythritol <-> ADP + D-Erythritol 4-phosphate | cytosol | - | F949_RS12785 or glpK | -
D-Fructose 1-Phosphate D-Glyceraldehyde-3-Phosphate-Lyase | D-Fructose 1-phosphate <-> Dihydroxyacetone phosphate + D-Glyceraldehyde | cytosol | 4.1.2.13 | F949_RS08790 | -
Fructose-2, 6-Bisphosphate 2-Phosphatase | beta-D-fructofuranose 2,6-bisphosphate(4-) + Water -> D-Fructose 6-phosphate + hydrogenphosphate | cytosol | 3.1.3.46 | F949_RS01210 | -
ADP:D-fructose-6-phosphate 1-phosphotransferase | ADP + D-Fructose 6-phosphate <-> AMP + D-Fructose 1,6-bisphosphate + proton | cytosol | - | F949_RS09115 | -
Mannose-6-Phosphate Isomerase | D-Mannose 6-phosphate <-> D-Fructose 6-phosphate | cytosol | 5.3.1.8 | F949_RS06975 | -
Phosphomannomutase | D-Mannose 1-phosphate <-> D-Mannose 6-phosphate | cytosol | 5.4.2.8 | F949_RS13930 | -
salicylaldehyde:NAD+ oxidoreductase | Water + Nicotinamide adenine dinucleotide + Salicylaldehyde <-> 2 proton + Nicotinamide adenine dinucleotide - reduced + Salicylic acid, o-Hydroxybenzoic acid | cytosol | - | F949_RS15480 or asd | -
xylose isomerase | D-glucose <-> D-Fructose | cytosol | 5.3.1.5 | F949_RS13945 or WP_035338820.1 | -